icosapentaenoate biosynthesis III (8-desaturase, mammals) in an organism or community that the file does not name
Subsystem of L_lactis_NZ9000 (DriesClose/Validation-PaRMMoSaHN), a genome-scale metabolic model of an organism or community that the file does not name. It holds 33 reactions and 1 gene.

- ATP + CoA + Butyrate => PPi + H+ + AMP + Butyryl-CoA in the cytosol. Butanoate:CoA ligase (AMP-forming) (EC 6.2.1.2, 6.2.1.3), encoded by KDHFCO_09475.
- ATP + CoA + Palmitate => PPi + H+ + AMP + Palmitoyl-CoA in the cytosol. Palmitate:CoA ligase (AMP-forming) (EC 6.2.1.2, 6.2.1.3), encoded by KDHFCO_09475.
- ATP + CoA + fa1 => PPi + AMP + fa1coa in the cytosol. FACOAL140(ISO) (EC 6.2.1.2, 6.2.1.3), encoded by KDHFCO_09475.
- ATP + CoA + fa4 => PPi + AMP + fa4coa in the cytosol. FACOAL150(anteiso) (EC 6.2.1.2, 6.2.1.3), encoded by KDHFCO_09475.
- ATP + CoA + fa3 => PPi + AMP + fa3coa in the cytosol. FACOAL150(ISO) (EC 6.2.1.2, 6.2.1.3), encoded by KDHFCO_09475.
- ATP + CoA + fa6 => PPi + AMP + fa6coa in the cytosol. FACOAL160(ISO) (EC 6.2.1.2, 6.2.1.3), encoded by KDHFCO_09475.
- ATP + CoA + fa12 => PPi + AMP + fa12coa in the cytosol. FACOAL170(anteiso) (EC 6.2.1.2, 6.2.1.3), encoded by KDHFCO_09475.
- ATP + CoA + fa11 => PPi + AMP + fa11coa in the cytosol. FACOAL170(ISO) (EC 6.2.1.2, 6.2.1.3), encoded by KDHFCO_09475.
- ATP + CoA + Myristic acid => PPi + H+ + AMP + Myristoyl-CoA in the cytosol. acyl-coenzyme A ligase (EC 6.2.1.2, 6.2.1.3), encoded by KDHFCO_09475.
- ATP [cytosol] + CoA [cytosol] + H+ [extracellular space] + Decanoate [extracellular space] => PPi [cytosol] + 2 H+ [cytosol] + AMP [cytosol] + Decanoyl-CoA [cytosol]. fatty-acid-CoA ligase (decanoate transport via vectoral Co-A coupling) (EC 6.2.1.2, 6.2.1.3), encoded by KDHFCO_09475.
- ATP [cytosol] + CoA [cytosol] + H+ [extracellular space] + ddca [extracellular space] => PPi [cytosol] + 2 H+ [cytosol] + AMP [cytosol] + Lauroyl-CoA [cytosol]. fatty-acid-CoA ligase (dodecanoate transport via vectoral Co-A coupling) (EC 6.2.1.2, 6.2.1.3), encoded by KDHFCO_09475.
- ATP [cytosol] + CoA [cytosol] + H+ [extracellular space] + Myristic acid [extracellular space] => PPi [cytosol] + 2 H+ [cytosol] + AMP [cytosol] + Myristoyl-CoA [cytosol]. fatty-acid-CoA ligase (tetradecanoate transport via vectoral Co-A coupling) (EC 6.2.1.2, 6.2.1.3), encoded by KDHFCO_09475.
- ATP [cytosol] + CoA [cytosol] + H+ [extracellular space] + tetradecenoate [extracellular space] => PPi [cytosol] + H+ [cytosol] + AMP [cytosol] + Tetradecenoyl-CoA [cytosol]. fatty-acid-CoA ligase (tetradecenoate transport via vectoral Co-A coupling) (EC 6.2.1.2, 6.2.1.3), encoded by KDHFCO_09475.
- ATP [cytosol] + CoA [cytosol] + H+ [extracellular space] + Palmitate [extracellular space] => PPi [cytosol] + 2 H+ [cytosol] + AMP [cytosol] + Palmitoyl-CoA [cytosol]. fatty-acid-CoA ligase (hexadecanoate transport via vectoral Co-A coupling) (EC 6.2.1.2, 6.2.1.3), encoded by KDHFCO_09475.
- ATP [cytosol] + CoA [cytosol] + H+ [extracellular space] + hexadecenoate [extracellular space] => PPi [cytosol] + H+ [cytosol] + AMP [cytosol] + Hexadecenoyl-CoA [cytosol]. fatty-acid-CoA ligase (hexadecenoate transport via vectoral Co-A coupling) (EC 6.2.1.2, 6.2.1.3), encoded by KDHFCO_09475.
- ATP [cytosol] + CoA [cytosol] + H+ [extracellular space] + ocdca [extracellular space] => PPi [cytosol] + 2 H+ [cytosol] + AMP [cytosol] + strcoa [cytosol]. fatty-acid-CoA ligase (octadecanoate transport via vectoral Co-A coupling) (EC 6.2.1.2, 6.2.1.3), encoded by KDHFCO_09475.
- ATP [cytosol] + CoA [cytosol] + H+ [extracellular space] + octadecenoate [extracellular space] => PPi [cytosol] + H+ [cytosol] + AMP [cytosol] + Octadecenoyl-CoA [cytosol]. fatty-acid-CoA ligase (octadecenoate transport via vectoral Co-A coupling) (EC 6.2.1.2, 6.2.1.3), encoded by KDHFCO_09475.
- ATP [cytosol] + CoA [cytosol] + H+ [extracellular space] + Hexanoate [extracellular space] => PPi [cytosol] + 2 H+ [cytosol] + AMP [cytosol] + Hexanoyl-CoA [cytosol]. fatty-acid-CoA ligase (hexanoate transport via vectoral Co-A coupling) (EC 6.2.1.2, 6.2.1.3), encoded by KDHFCO_09475.
- ATP [cytosol] + CoA [cytosol] + H+ [extracellular space] + octanoate [extracellular space] => PPi [cytosol] + 2 H+ [cytosol] + AMP [cytosol] + Octanoyl-CoA [cytosol]. fatty-acid-CoA ligase (octanoate transport via vectoral Co-A coupling) (EC 6.2.1.2, 6.2.1.3), encoded by KDHFCO_09475.
- ATP + CoA + octanoate => PPi + H+ + AMP + Octanoyl-CoA in the cytosol. octanoyl-CoA ligase (EC 6.2.1.2, 6.2.1.3), encoded by KDHFCO_09475.
- ATP + CoA + octadecynoate => PPi + AMP + Octadecynoyl-CoA in the cytosol. fatty-acid--CoA ligase (octadecynoate) (EC 6.2.1.2, 6.2.1.3), encoded by KDHFCO_09475.
- ATP + CoA + ocdca => PPi + H+ + AMP + strcoa in the cytosol. acyl-coenzyme A ligase (EC 6.2.1.2, 6.2.1.3), encoded by KDHFCO_09475.
- ATP + CoA + ddca => PPi + H+ + AMP + Lauroyl-CoA in the cytosol. acyl-coenzyme A ligase (EC 6.2.1.2, 6.2.1.3), encoded by KDHFCO_09475.
- ATP + CoA + Decanoate => PPi + H+ + AMP + Decanoyl-CoA in the cytosol. fatty-acid--CoA ligase (decanoate), peroxisomal (EC 6.2.1.2, 6.2.1.3), encoded by KDHFCO_09475.
- ATP + CoA + Fatty acid (Iso-C16:1) <=> PPi + H+ + AMP + Iso-C16:1 CoA in the cytosol. fatty-acid--CoA ligase (Iso-C16:1) (EC 6.2.1.2, 6.2.1.3), encoded by KDHFCO_09475.
- ATP + CoA + Fatty acid (Anteiso-C17:1) <=> PPi + H+ + AMP + Anteiso-C17:1 CoA in the cytosol. fatty-acid--CoA ligase (anteiso-C17:1) (EC 6.2.1.2, 6.2.1.3), encoded by KDHFCO_09475.
- ATP + CoA + Fatty acid (Iso-C17:1) <=> PPi + H+ + AMP + Iso-C17:1 CoA in the cytosol. fatty-acid--CoA ligase (Iso-C17:1) (EC 6.2.1.2, 6.2.1.3), encoded by KDHFCO_09475.
- ATP + CoA + fa1 => PPi + AMP + Iso-C14:0 CoA in the cytosol. fatty-acid--CoA ligase (Iso-C14:0) (EC 6.2.1.2, 6.2.1.3), encoded by KDHFCO_09475.
- ATP + CoA + fa4 => PPi + AMP + Anteiso-C15:0 CoA in the cytosol. fatty-acid--CoA ligase (anteiso-C15:0) (EC 6.2.1.2, 6.2.1.3), encoded by KDHFCO_09475.
- ATP + CoA + fa3 => PPi + AMP + Iso-C15:0 CoA in the cytosol. fatty-acid--CoA ligase (Iso-C15:0) (EC 6.2.1.2, 6.2.1.3), encoded by KDHFCO_09475.
- ATP + CoA + fa6 => PPi + AMP + Iso-C16:0 CoA in the cytosol. fatty-acid--CoA ligase (Iso-C16:0) (EC 6.2.1.2, 6.2.1.3), encoded by KDHFCO_09475.
- ATP + CoA + fa11 => PPi + AMP + Iso-C17:0 CoA in the cytosol. fatty-acid--CoA ligase (Iso-C17:0) (EC 6.2.1.2, 6.2.1.3), encoded by KDHFCO_09475.
- ATP + CoA + Oleate => PPi + H+ + AMP + cis-octadec-9-enoyl-coa in the cytosol. acyl coa transferase (c18:1(c9)) (EC 6.2.1.2, 6.2.1.3), encoded by KDHFCO_09475.